Reactions with no subsystem in Saccharomonospora viridis DSM 43017 (part 2 of 2)
Subsystem of KBase model GCF_000023865.1, a genome-scale metabolic model of Saccharomonospora viridis DSM 43017. It holds 231 reactions and 219 genes.

111. 12-methyl-trans-tetra-dec-2-enoyl-ACP:NADP+ oxidoreductase (A-specific), EC 1.3.1.0
   NADPH + H+ + 12-methyl-trans-tetra-dec-2-enoyl-ACP → NADP + 12-methyl-tetra-decanoyl-ACP  (cytosol)
   Genes: SVIR_RS13265

112. 10-methyl-trans-dodec-2-enoyl-ACP:NAD+ oxidoreductase (A-specific), EC 1.3.1.0
   NADH + H+ + 10-methyl-trans-dodec-2-enoyl-ACP → NAD + 10-methyl-dodecanoyl-ACP  (cytosol)
   Genes: SVIR_RS10885

113. 8-methyl-trans-dec-2-enoyl-ACP:NADP+ oxidoreductase (A-specific), EC 1.3.1.0
   NADPH + H+ + 8-methyl-trans-dec-2-enoyl-ACP → NADP + 8-methyl-decanoyl-ACP  (cytosol)
   Genes: SVIR_RS13265

114. 6-methyl-trans-oct-2-enoyl-ACP:NADP+ oxidoreductase (A-specific), EC 1.3.1.0
   NADPH + H+ + 6-methyl-trans-oct-2-enoyl-ACP → NADP + 6-methyl-octanoyl-ACP  (cytosol)
   Genes: SVIR_RS13265

115. 4-methyl-trans-hex-2-enoyl-ACP:NAD+ oxidoreductase (A-specific), EC 1.3.1.0
   NADH + H+ + 4-methyl-trans-hex-2-enoyl-ACP → NAD + 4-methyl-hexanoyl-ACP  (cytosol)
   Genes: SVIR_RS10885

116. anteisoheptadecanoyl-lipoteichoic acid synthesis (n=24), linked, N-acetylglucosamine substituted, EC 2.7.8.-
   24 UDP-N-acetylglucosamine + Anteisoheptadecanoyllipoteichoic acid (n=24), linked, unsubstituted ⇌ 24 UDP + Anteisoheptadecanoyllipoteichoic acid (n=24), linked, N-acetyl-D-glucosamine  (cytosol)
   Genes: SVIR_RS14475

117. citrate hydroxymutase, EC 4.2.1.3
   Citrate ⇌ Isocitrate  (cytosol)
   Genes: SVIR_RS11680 and SVIR_RS10930

118. (S,S)-Butane-2,3-diol:NAD+ oxidoreductase
   NAD + (S,S)-2,3-Butanediol ⇌ NADH + H+ + (S)-Acetoin  (cytosol)
   Genes: SVIR_RS15715

119. carbamate hydro-lyase, EC 4.2.1.104
   H2O + Cyanate → Carbamate  (cytosol)
   Genes: SVIR_RS06850

120. DNA replication
   → DNA replication  (cytosol)
   Genes: SVIR_RS04005 and SVIR_RS04660 and SVIR_RS00030 and SVIR_RS12365 and SVIR_RS04225 and SVIR_RS00010 and SVIR_RS06160 and SVIR_RS17905 and SVIR_RS07630 and SVIR_RS05065 and SVIR_RS00035 and SVIR_RS02405 and SVIR_RS06745 and SVIR_RS19315 and SVIR_RS17525 and SVIR_RS12360 and SVIR_RS03580 and SVIR_RS17540 and SVIR_RS00005 and SVIR_RS04000

121. rxn12008, EC 2.5.1.-
   Isopentenyldiphosphate + all-trans-Heptaprenyl diphosphate → PPi + H+ + Farnesylfarnesylgeraniol  (cytosol)
   Genes: SVIR_RS01625

122. (E)-octaprenyl-diphosphate:isopentenyl-diphosphate octaprenyltranstransferase, EC 2.5.1.-, 2.5.1.84, 2.5.1.85
   Isopentenyldiphosphate + Farnesylfarnesylgeraniol → PPi + H+ + Solanesyl diphosphate  (cytosol)
   Genes: SVIR_RS01625

123. aminopeptidase, EC 3.4.13.18
   H2O + gly-asp-L ⇌ Glycine + L-Aspartate  (cytosol)
   Genes: (SVIR_RS02070 and SVIR_RS04885) or (SVIR_RS03130 and SVIR_RS05135) or SVIR_RS07545 or SVIR_RS05795

124. Gly-Phe aminopeptidase, EC 3.4.11.2
   H2O + Gly-Phe ⇌ Glycine + L-Phenylalanine  (cytosol)
   Genes: (SVIR_RS02070 and SVIR_RS04885) or (SVIR_RS03130 and SVIR_RS05135) or SVIR_RS07545 or SVIR_RS05795

125. aminopeptidase, EC 3.4.13.18
   H2O + L-alanylglycine ⇌ Glycine + L-Alanine  (cytosol)
   Genes: (SVIR_RS02070 and SVIR_RS04885) or (SVIR_RS03130 and SVIR_RS05135) or SVIR_RS07545 or SVIR_RS05795

126. Gly-Try aminopeptidase, EC 3.4.11.2
   H2O + Gly-Tyr ⇌ Glycine + L-Tyrosine  (cytosol)
   Genes: (SVIR_RS02070 and SVIR_RS04885) or (SVIR_RS03130 and SVIR_RS05135) or SVIR_RS07545 or SVIR_RS05795

127. aminopeptidase, EC 3.4.13.18
   H2O + Gly-Gln ⇌ Glycine + L-Glutamine  (cytosol)
   Genes: (SVIR_RS02070 and SVIR_RS04885) or (SVIR_RS03130 and SVIR_RS05135) or SVIR_RS07545 or SVIR_RS05795

128. Gly-Cys aminopeptidase, EC 3.4.11.2
   H2O + Gly-Cys ⇌ Glycine + L-Cysteine  (cytosol)
   Genes: (SVIR_RS02070 and SVIR_RS04885) or (SVIR_RS03130 and SVIR_RS05135) or SVIR_RS07545 or SVIR_RS05795

129. methionyl aminopeptidase
   H2O + gly-glu-L ⇌ L-Glutamate + Glycine  (cytosol)
   Genes: (SVIR_RS02070 and SVIR_RS04885) or (SVIR_RS03130 and SVIR_RS05135) or SVIR_RS07545 or SVIR_RS05795

130. 10-Formyltetrahydrofolate:L-glutamate ligase (ADP-forming), EC 6.3.2.12, 6.3.2.17
   ATP + L-Glutamate + 10-Formyltetrahydrofolate → ADP + Phosphate + H+ + 10-Formyl-THF-L-glutamate  (cytosol)
   Genes: SVIR_RS06030

131. methionyl aminopeptidase
   H2O + ala-L-glu-L ⇌ L-Glutamate + L-Alanine  (cytosol)
   Genes: (SVIR_RS02070 and SVIR_RS04885) or (SVIR_RS03130 and SVIR_RS05135) or SVIR_RS07545 or SVIR_RS05795

132. 4-Hydroxy-L-glutamate:2-oxoglutarate aminotransferase, EC 2.6.1.23
   2-Oxoglutarate + 4-Hydroxy-L-glutamate ⇌ L-Glutamate + 4-Hydroxy-2-oxoglutarate  (cytosol)
   Genes: SVIR_RS01185 and SVIR_RS11505 and SVIR_RS01775

133. gamma-glutamyltranspeptidase family protein, EC 2.3.2.2
   L-Glutamate + H+ + L-3-Cyanoalanine → H2O + CO2 + gamma-Glutamyl-3-aminopropiononitrile  (cytosol)
   Genes: SVIR_RS06995 and SVIR_RS00345

134. methionyl aminopeptidase
   H2O + ala-L-Thr-L ⇌ L-Alanine + L-Threonine  (cytosol)
   Genes: (SVIR_RS02070 and SVIR_RS04885) or (SVIR_RS03130 and SVIR_RS05135) or SVIR_RS07545 or SVIR_RS05795

135. aminopeptidase, EC 3.4.13.18
   H2O + Ala-Gln ⇌ L-Alanine + L-Glutamine  (cytosol)
   Genes: (SVIR_RS02070 and SVIR_RS04885) or (SVIR_RS03130 and SVIR_RS05135) or SVIR_RS07545 or SVIR_RS05795

136. aminopeptidase, EC 3.4.13.18
   H2O + ala-L-asp-L ⇌ L-Alanine + L-Aspartate  (cytosol)
   Genes: (SVIR_RS02070 and SVIR_RS04885) or (SVIR_RS03130 and SVIR_RS05135) or SVIR_RS07545 or SVIR_RS05795

137. aminopeptidase, EC 3.4.13.18
   H2O + Ala-His ⇌ L-Alanine + L-Histidine  (cytosol)
   Genes: (SVIR_RS02070 and SVIR_RS04885) or (SVIR_RS03130 and SVIR_RS05135) or SVIR_RS07545 or SVIR_RS05795

138. methionyl aminopeptidase
   H2O + H+ + met-L-ala-L ⇌ L-Alanine + L-Methionine  (cytosol)
   Genes: (SVIR_RS02070 and SVIR_RS04885) or (SVIR_RS03130 and SVIR_RS05135) or SVIR_RS07545 or SVIR_RS05795

139. aminopeptidase, EC 3.4.13.18
   H2O + Gly-Met ⇌ Glycine + L-Methionine  (cytosol)
   Genes: (SVIR_RS02070 and SVIR_RS04885) or (SVIR_RS03130 and SVIR_RS05135) or SVIR_RS07545 or SVIR_RS05795

140. Gly-Leu aminopeptidase, EC 3.4.11.2
   H2O + Gly-Leu ⇌ Glycine + L-Leucine  (cytosol)
   Genes: (SVIR_RS02070 and SVIR_RS04885) or (SVIR_RS03130 and SVIR_RS05135) or SVIR_RS07545 or SVIR_RS05795

141. methionyl aminopeptidase
   H2O + gly-asn-L ⇌ Glycine + L-Asparagine  (cytosol)
   Genes: (SVIR_RS02070 and SVIR_RS04885) or (SVIR_RS03130 and SVIR_RS05135) or SVIR_RS07545 or SVIR_RS05795

142. isopentadecanoyl-lipoteichoic acid synthesis (n=24), linked, glucose substituted, EC 2.4.1.52
   24 UDP-glucose + Isopentadecanoyllipoteichoic acid (n=24), linked, unsubstituted ⇌ 24 UDP + Isopentadecanoyllipoteichoic acid (n=24), linked, glucose substituted  (cytosol)
   Genes: SVIR_RS05245

143. 14-methyl-trans-pentadec-2-enoyl-ACP:NADP+ oxidoreductase (A-specific), EC 1.3.1.0
   NADPH + H+ + 14-methyl-trans-pentadec-2-enoyl-ACP → NADP + 14-methyl-pentadecanoyl-ACP  (cytosol)
   Genes: SVIR_RS13265

144. 10-methyl-trans-undec-2-enoyl-ACP:NADP+ oxidoreductase (A-specific), EC 1.3.1.0
   NADPH + H+ + 10-methyl-trans-undec-2-enoyl-ACP → NADP + 10-methyl-undecanoyl-ACP  (cytosol)
   Genes: SVIR_RS13265

145. 10-methyl-undecanoyl-ACP:malonyl-[acyl-carrier-protein] C-acyltransferase (decarboxylating), EC 2.3.1.0
   Malonyl-acyl-carrierprotein- + 10-methyl-undecanoyl-ACP → CO2 + ACP + 12-methyl-3-oxo-tridecanoyl-ACP  (cytosol)
   Genes: SVIR_RS00865 and SVIR_RS05010 and SVIR_RS05000 and SVIR_RS14550 and SVIR_RS18140

146. 12-methyl-3-oxo-tridecanoyl-ACP:NADP+ oxidoreductase, EC 1.1.1.0
   NADPH + H+ + 12-methyl-3-oxo-tridecanoyl-ACP ⇌ NADP + 12-methyl-3-hydroxy-tridecanoyl-ACP  (cytosol)
   Genes: SVIR_RS17260 and SVIR_RS08730 and SVIR_RS08180 and SVIR_RS19090 and SVIR_RS11570 and SVIR_RS14570 and SVIR_RS14025 and SVIR_RS08140 and SVIR_RS17845

147. NAD kinase (dTTP), EC 2.7.1.23
   NAD + TTP ⇌ NADP + H+ + dTDP  (cytosol)
   Genes: SVIR_RS12420

148. palmitoyl-lipoteichoic acid synthesis (n=24), linked, N-acetylglucosamine substituted, EC 2.7.8.-
   24 UDP-N-acetylglucosamine + Palmitoyllipoteichoic acid (n=24), linked, unsubstituted ⇌ 24 UDP + Palmitoyllipoteichoic acid (n=24), linked, N-acetyl-D-glucosamine  (cytosol)
   Genes: SVIR_RS14475

149. methionyl aminopeptidase
   H2O + gly-pro-L → Glycine + L-Proline  (cytosol)
   Genes: (SVIR_RS02070 and SVIR_RS04885) or (SVIR_RS03130 and SVIR_RS05135) or SVIR_RS07545 or SVIR_RS05795

150. (S)-2-methylbutanoyl-CoA:oxygen 2,3-oxidoreductase, EC 1.3.99.2
   O2 + 2 2-Methylbutyryl-CoA → 2 H2O + 2 Tiglyl-CoA  (cytosol)
   Genes: (SVIR_RS09940 and SVIR_RS08155 and SVIR_RS14045 and SVIR_RS16460 and SVIR_RS08950 and SVIR_RS12845 and SVIR_RS08690) or (SVIR_RS16250 and SVIR_RS14790 and SVIR_RS08050 and SVIR_RS19640 and SVIR_RS08165 and SVIR_RS08710 and SVIR_RS12050)

151. FACOAL150(anteiso), EC 6.2.1.3
   ATP + CoA + fa4 → PPi + AMP + fa4coa  (cytosol)
   Genes: SVIR_RS08530 and SVIR_RS12820 and SVIR_RS14090 and SVIR_RS06565 and SVIR_RS08965 and SVIR_RS16085 and SVIR_RS16690 and SVIR_RS02965 and SVIR_RS16080 and SVIR_RS04200 and SVIR_RS15855 and SVIR_RS12155 and SVIR_RS16235 and SVIR_RS10115 and SVIR_RS01390 and SVIR_RS08945

152. 8-methyl-trans-non-2-enoyl-ACP:NADP+ oxidoreductase (A-specific), EC 1.3.1.0
   NADPH + H+ + 8-methyl-trans-non-2-enoyl-ACP → NADP + 8-methyl-nonanoyl-ACP  (cytosol)
   Genes: SVIR_RS13265

153. 8-methyl-nonanoyl-ACP:malonyl-[acyl-carrier-protein] C-acyltransferase (decarboxylating), EC 2.3.1.0
   Malonyl-acyl-carrierprotein- + 8-methyl-nonanoyl-ACP → CO2 + ACP + 10-methyl-3-oxo-undecanoyl-ACP  (cytosol)
   Genes: SVIR_RS00865 and SVIR_RS05010 and SVIR_RS05000 and SVIR_RS14550 and SVIR_RS18140

154. 10-methyl-3-oxo-undecanoyl-ACP:NADP+ oxidoreductase, EC 1.1.1.0
   NADPH + H+ + 10-methyl-3-oxo-undecanoyl-ACP ⇌ NADP + 10-methyl-3-hydroxy-undecanoyl-ACP  (cytosol)
   Genes: SVIR_RS17260 and SVIR_RS08730 and SVIR_RS08180 and SVIR_RS19090 and SVIR_RS11570 and SVIR_RS14570 and SVIR_RS14025 and SVIR_RS08140 and SVIR_RS17845

155. 6-methyl-trans-hept-2-enoyl-ACP:NADP+ oxidoreductase (A-specific), EC 1.3.1.0
   NADPH + H+ + 6-methyl-trans-hept-2-enoyl-ACP → NADP + 6-methyl-heptanoyl-ACP  (cytosol)
   Genes: SVIR_RS13265

156. 6-methyl-heptanoyl-ACP:malonyl-[acyl-carrier-protein] C-acyltransferase (decarboxylating), EC 2.3.1.0
   Malonyl-acyl-carrierprotein- + 6-methyl-heptanoyl-ACP → CO2 + ACP + 8-methyl-3-oxo-nonanoyl-ACP  (cytosol)
   Genes: SVIR_RS00865 and SVIR_RS05000 and SVIR_RS05010 and SVIR_RS14550 and SVIR_RS18140

157. 8-methyl-3-oxo-nonanoyl-ACP:NADP+ oxidoreductase, EC 1.1.1.0
   NADPH + H+ + 8-methyl-3-oxo-nonanoyl-ACP ⇌ NADP + 8-methyl-3-hydroxy-nonanoyl-ACP  (cytosol)
   Genes: SVIR_RS17260 and SVIR_RS08180 and SVIR_RS08730 and SVIR_RS19090 and SVIR_RS11570 and SVIR_RS14570 and SVIR_RS14025 and SVIR_RS08140 and SVIR_RS17845

158. anteisopentadecanoyl-lipoteichoic acid synthesis (n=24), linked, N-acetylglucosamine substituted, EC 2.7.8.-
   24 UDP-N-acetylglucosamine + Anteisopentadecanoyllipoteichoic acid (n=24), linked, unsubstituted ⇌ 24 UDP + Anteisopentadecanoyllipoteichoic acid (n=24), linked, N-acetyl-D-glucosamine  (cytosol)
   Genes: SVIR_RS14475

159. NCAIR synthetase and NCAIR mutase
   ATP + H2CO3 + AIR → ADP + Phosphate + H+ + 5'-Phosphoribosyl-4-carboxy-5-aminoimidazole  (cytosol)
   Genes: SVIR_RS02955 and SVIR_RS02960

160. 14-methyl-trans-pentadec-2-enoyl-ACP:NAD+ oxidoreductase (A-specific), EC 1.3.1.0
   NADH + H+ + 14-methyl-trans-pentadec-2-enoyl-ACP → NAD + 14-methyl-pentadecanoyl-ACP  (cytosol)
   Genes: SVIR_RS10885

161. 4-amino-5-hydroxymethyl-2-methylpyrimidine synthetase
   H2O + AIR ⇌ 0.5 O2 + Phosphate + H+ + Glycolaldehyde + Toxopyrimidine  (cytosol)
   Genes: SVIR_RS16930

162. Acetyl-CoA:carbon-dioxide ligase (ADP-forming), EC 6.4.1.2
   Acetyl-CoA + Carboxybiotin-carboxyl-carrier protein → Malonyl-CoA + Holo-[carboxylase]  (cytosol)
   Genes: SVIR_RS02885 and SVIR_RS16520 and SVIR_RS10570

163. 10-methyl-trans-undec-2-enoyl-ACP:NAD+ oxidoreductase (A-specific), EC 1.3.1.0
   NADH + H+ + 10-methyl-trans-undec-2-enoyl-ACP → NAD + 10-methyl-undecanoyl-ACP  (cytosol)
   Genes: SVIR_RS10885

164. 6-methyl-trans-hept-2-enoyl-ACP:NAD+ oxidoreductase (A-specific), EC 1.3.1.0
   NADH + H+ + 6-methyl-trans-hept-2-enoyl-ACP → NAD + 6-methyl-heptanoyl-ACP  (cytosol)
   Genes: SVIR_RS10885

165. guanylate kinase (GMP:dATP)
   H+ + dATP + GMP ⇌ GDP + dADP  (cytosol)
   Genes: SVIR_RS07605

166. RNA transcription
   → RNA transcription  (cytosol)
   Genes: SVIR_RS11870 and SVIR_RS07075 and SVIR_RS10895 and SVIR_RS04765 and SVIR_RS01875 and SVIR_RS19415 and SVIR_RS01880 and SVIR_RS04620 and SVIR_RS02105

167. anteisoheptadecanoyl-lipoteichoic acid synthesis (n=24), linked, glucose substituted, EC 2.4.1.52
   24 UDP-glucose + Anteisoheptadecanoyllipoteichoic acid (n=24), linked, unsubstituted ⇌ 24 UDP + Anteisoheptadecanoyllipoteichoic acid (n=24), linked, glucose substituted  (cytosol)
   Genes: SVIR_RS05245

168. Ferrocytochrome-c:oxygen oxidoreductase, EC 1.7.2.1, 1.9.3.1
   O2 + 4 H+ + 4 Cytochrome c2+ ⇌ 2 H2O + 4 Cytochrome c3+  (cytosol)
   Genes: SVIR_RS05185 or (SVIR_RS01710 and SVIR_RS14315) or SVIR_RS05205

169. aldehyde dehydrogenase (aminoacetaldehyde, NAD)
   H2O + NAD + Aminoacetaldehyde → NADH + Glycine + 2 H+  (cytosol)
   Genes: SVIR_RS02690 and SVIR_RS02695 and SVIR_RS12060 and SVIR_RS08685 and SVIR_RS08230 and SVIR_RS18630

170. aminopeptidase, EC 3.4.13.18
   H2O + Ala-Leu → L-Alanine + L-Leucine  (cytosol)
   Genes: (SVIR_RS02070 and SVIR_RS04885) or (SVIR_RS03130 and SVIR_RS05135) or SVIR_RS07545 or SVIR_RS05795

171. myristoyl-lipoteichoic acid synthesis (n=24), linked, glucose substituted, EC 2.4.1.52
   24 UDP-glucose + Myristoyllipoteichoic acid (n=24), linked, unsubstituted ⇌ 24 UDP + Myristoyllipoteichoic acid (n=24), linked, glucose substituted  (cytosol)
   Genes: SVIR_RS05245

172. FACOAL170(anteiso), EC 6.2.1.3
   ATP + CoA + fa12 → PPi + AMP + fa12coa  (cytosol)
   Genes: SVIR_RS08530 and SVIR_RS14090 and SVIR_RS12820 and SVIR_RS06565 and SVIR_RS08965 and SVIR_RS16085 and SVIR_RS16690 and SVIR_RS16080 and SVIR_RS02965 and SVIR_RS01390 and SVIR_RS04200 and SVIR_RS15855 and SVIR_RS16235 and SVIR_RS10115 and SVIR_RS12155 and SVIR_RS08945

173. Protein biosynthesis
   → Protein biosynthesis  (cytosol)
   Genes: SVIR_RS01985 and SVIR_RS10230 and SVIR_RS02005 and SVIR_RS02035 and SVIR_RS15890 and SVIR_RS01940 and SVIR_RS04385 and SVIR_RS12460 and SVIR_RS02095 and SVIR_RS07635 and SVIR_RS12530 and SVIR_RS11420 and SVIR_RS01810 and SVIR_RS02045 and SVIR_RS04490 and SVIR_RS01960 and SVIR_RS04770 and SVIR_RS01995 and SVIR_RS17490 and SVIR_RS02000 and SVIR_RS07140 and SVIR_RS02110 and SVIR_RS14650 and SVIR_RS04255 and SVIR_RS12515 and SVIR_RS00625 and SVIR_RS17205 and SVIR_RS04820 and SVIR_RS01965 and SVIR_RS08010 and SVIR_RS05980 and SVIR_RS01800 and SVIR_RS02185 and SVIR_RS02010 and SVIR_RS14620 and SVIR_RS01990 and SVIR_RS02015 and SVIR_RS06100 and SVIR_RS02100 and SVIR_RS07430 and SVIR_RS02055 and SVIR_RS07405 and SVIR_RS02180 and SVIR_RS19390 and SVIR_RS01740 and SVIR_RS02050 and SVIR_RS02020 and SVIR_RS01970 and SVIR_RS02085 and SVIR_RS19320 and SVIR_RS13325 and SVIR_RS02080 and SVIR_RS07255 and SVIR_RS01815 and SVIR_RS06165 and SVIR_RS04245 and SVIR_RS19325 and SVIR_RS02025 and SVIR_RS12525 and SVIR_RS15930 and SVIR_RS19310 and SVIR_RS02030 and SVIR_RS01980 and SVIR_RS01945 and SVIR_RS06105 and SVIR_RS04250 and SVIR_RS04750 and SVIR_RS12510 and SVIR_RS01975 and SVIR_RS02040

174. Octodecanoyl-ACP:NADP+ oxidoreductase (A-specific), EC 1.3.1.0
   NADPH + H+ + trans-Octodec-2-enoyl-ACP → NADP + Octodecanoyl-ACP  (cytosol)
   Genes: SVIR_RS13265

175. 4-methyl-trans-pent-2-enoyl-ACP:NADP+ oxidoreductase (A-specific), EC 1.3.1.0
   NADPH + H+ + 4-methyl-trans-pent-2-enoyl-ACP → NADP + 4-methyl-pentanoyl-ACP  (cytosol)
   Genes: SVIR_RS13265

176. 4-methyl-pentanoyl-ACP:malonyl-[acyl-carrier-protein] C-acyltransferase (decarboxylating), EC 2.3.1.0
   Malonyl-acyl-carrierprotein- + 4-methyl-pentanoyl-ACP → CO2 + ACP + 6-methyl-3-oxo-heptanoyl-ACP  (cytosol)
   Genes: SVIR_RS00865 and SVIR_RS05010 and SVIR_RS05000 and SVIR_RS14550 and SVIR_RS18140

177. 6-methyl-3-oxo-heptanoyl-ACP:NADP+ oxidoreductase, EC 1.1.1.0
   NADPH + H+ + 6-methyl-3-oxo-heptanoyl-ACP ⇌ NADP + 6-methyl-3-hydroxy-heptanoyl-ACP  (cytosol)
   Genes: SVIR_RS17260 and SVIR_RS08730 and SVIR_RS19090 and SVIR_RS08180 and SVIR_RS11570 and SVIR_RS14570 and SVIR_RS14025 and SVIR_RS08140 and SVIR_RS17845

178. 12-methyl-trans-tridec-2-enoyl-ACP:NADP+ oxidoreductase (A-specific), EC 1.3.1.0
   NADPH + H+ + 12-methyl-trans-tridec-2-enoyl-ACP → NADP + 12-methyl-tridecanoyl-ACP  (cytosol)
   Genes: SVIR_RS13265

179. 12-methyl-tridecanoyl-ACP:malonyl-[acyl-carrier-protein] C-acyltransferase (decarboxylating), EC 2.3.1.0
   Malonyl-acyl-carrierprotein- + 12-methyl-tridecanoyl-ACP → CO2 + ACP + 14-methyl-3-oxo-pentadecanoyl-ACP  (cytosol)
   Genes: SVIR_RS00865 and SVIR_RS05010 and SVIR_RS05000 and SVIR_RS14550 and SVIR_RS18140

180. 14-methyl-3-oxo-pentadecanoyl-ACP:NADP+ oxidoreductase, EC 1.1.1.0
   NADPH + H+ + 14-methyl-3-oxo-pentadecanoyl-ACP ⇌ NADP + 14-methyl-3-hydroxy-pentadecanoyl-ACP  (cytosol)
   Genes: SVIR_RS17260 and SVIR_RS08180 and SVIR_RS08730 and SVIR_RS19090 and SVIR_RS11570 and SVIR_RS14570 and SVIR_RS14025 and SVIR_RS08140 and SVIR_RS17845

181. Poly(glycerol-phosphate) alpha-glucosyltransferase, EC 2.4.1.52
   45 UDP-glucose + Prenol-45n teichoic acid ⇌ 45 UDP + Prenol-45n teichoic acid-glucose substituted  (cytosol)
   Genes: SVIR_RS05245

182. acyl-CoA dehydrogenase (decanoyl-CoA)
   NADH + H+ + (2E)-Decenoyl-CoA → NAD + Decanoyl-CoA  (cytosol)
   Genes: SVIR_RS08155 and SVIR_RS09940 and SVIR_RS14045 and SVIR_RS16460 and SVIR_RS08950 and SVIR_RS12845 and SVIR_RS08690

183. anteisopentadecanoyl-lipoteichoic acid synthesis (n=24), linked, glucose substituted, EC 2.4.1.52
   24 UDP-glucose + Anteisopentadecanoyllipoteichoic acid (n=24), linked, unsubstituted ⇌ 24 UDP + Anteisopentadecanoyllipoteichoic acid (n=24), linked, glucose substituted  (cytosol)
   Genes: SVIR_RS05245

184. 2-Acetolactate methylmutase, EC 5.4.99.3
   ALCTT ⇌ 2-Oxo-3-hydroxyisovalerate  (cytosol)
   Genes: SVIR_RS04325

185. 3-Oxooctodecanoyl-ACP:malonyl-[acyl-carrier-protein] C-acyltransferase (decarboxylating), EC 2.3.1.0
   hexadecanoyl-acp + Malonyl-acyl-carrierprotein- → CO2 + ACP + 3-Oxooctodecanoyl-ACP  (cytosol)
   Genes: SVIR_RS00865 and SVIR_RS05000 and SVIR_RS05010 and SVIR_RS14550 and SVIR_RS18140

186. 3-Hydroxyoctodecanoyl-ACP:NADP+ oxidoreductase, EC 1.1.1.0
   NADPH + H+ + 3-Oxooctodecanoyl-ACP ⇌ NADP + 3-Hydroxyoctodecanoyl-ACP  (cytosol)
   Genes: SVIR_RS17260 and SVIR_RS08730 and SVIR_RS19090 and SVIR_RS08180 and SVIR_RS11570 and SVIR_RS14570 and SVIR_RS14025 and SVIR_RS08140 and SVIR_RS17845

187. isopentadecanoyl-lipoteichoic acid synthesis (n=24), linked, N-acetylglucosamine substituted, EC 2.7.8.-
   24 UDP-N-acetylglucosamine + Isopentadecanoyllipoteichoic acid (n=24), linked, unsubstituted ⇌ 24 UDP + Isopentadecanoyllipoteichoic acid (n=24), linked, N-acetyl-D-glucosamine  (cytosol)
   Genes: SVIR_RS14475

188. rxn04132
   H2O + 5-Hydroxyisourate → CO2 + H+ + (R)-Allantoin  (cytosol)

189. D-mannose-6-phosphate aldose-ketose-isomerase, EC 5.3.1.8
   D-mannose-6-phosphate ⇌ D-fructose-6-phosphate  (cytosol)
   Genes: SVIR_RS15145 and SVIR_RS13935

190. ATP:D-fructose 6-phosphotransferase, EC 2.7.1.1, 2.7.1.4
   ATP + D-Fructose ⇌ ADP + H+ + D-fructose-6-phosphate  (cytosol)
   Genes: SVIR_RS16450

191. D-glucose-6-phosphate aldose-ketose-isomerase, EC 5.3.1.9
   D-glucose-6-phosphate ⇌ D-fructose-6-phosphate  (cytosol)
   Genes: SVIR_RS07770

192. sulphite reductase, EC 1.8.7.1
   3 H2O + H2S + 3 Oxidizedferredoxin ⇌ 6 H+ + Sulfite + 3 Reducedferredoxin  (cytosol)
   Genes: SVIR_RS06260

193. isoheptadecanoyl-lipoteichoic acid synthesis (n=24), linked, N-acetylglucosamine substituted, EC 2.7.8.-
   24 UDP-N-acetylglucosamine + Isoheptadecanoyllipoteichoic acid (n=24), linked, unsubstituted ⇌ 24 UDP + Isoheptadecanoyllipoteichoic acid (n=24), linked, N-acetyl-D-glucosamine  (cytosol)
   Genes: SVIR_RS14475

194. FACOAL140(ISO), EC 6.2.1.3
   ATP + CoA + fa1 → PPi + AMP + fa1coa  (cytosol)
   Genes: SVIR_RS08530 and SVIR_RS14090 and SVIR_RS12820 and SVIR_RS06565 and SVIR_RS08965 and SVIR_RS16085 and SVIR_RS16690 and SVIR_RS01390 and SVIR_RS16080 and SVIR_RS02965 and SVIR_RS04200 and SVIR_RS15855 and SVIR_RS16235 and SVIR_RS10115 and SVIR_RS12155 and SVIR_RS08945

195. isotetradecanoyl-lipoteichoic acid synthesis (n=24), linked, glucose substituted, EC 2.4.1.52
   24 UDP-glucose + Isotetradecanoyllipoteichoic acid (n=24), linked, unsubstituted ⇌ 24 UDP + Isotetradecanoyllipoteichoic acid (n=24), linked, glucose substituted  (cytosol)
   Genes: SVIR_RS05245

196. beta-glucosidase (methyl-alpha-D-glucoside), EC 3.2.1.21
   H2O + alpha-Methyl-D-glucoside ⇌ D-Glucose + Methanol  (cytosol)
   Genes: SVIR_RS11445

197. D-glucose aldose-ketose-isomerase, EC 5.3.1.5
   D-Glucose ⇌ D-Fructose  (cytosol)
   Genes: SVIR_RS11065

198. beta-glucosidase, EC 3.2.1.21
   H2O + beta-Methylglucoside ⇌ D-Glucose + Methanol  (cytosol)
   Genes: SVIR_RS11445

199. 4-methyl-trans-pent-2-enoyl-ACP:NAD+ oxidoreductase (A-specific), EC 1.3.1.0
   NADH + H+ + 4-methyl-trans-pent-2-enoyl-ACP → NAD + 4-methyl-pentanoyl-ACP  (cytosol)
   Genes: SVIR_RS10885

200. 12-methyl-trans-tridec-2-enoyl-ACP:NAD+ oxidoreductase (A-specific), EC 1.3.1.0
   NADH + H+ + 12-methyl-trans-tridec-2-enoyl-ACP → NAD + 12-methyl-tridecanoyl-ACP  (cytosol)
   Genes: SVIR_RS10885

201. Glycerone phosphate phosphohydrolase (alkaline optimum), EC 3.1.3.1, 3.1.3.2
   H2O + Glycerone-phosphate → Phosphate + Glycerone  (cytosol)
   Genes: SVIR_RS19160

202. 4a-hydroxytetrahydrobiopterin hydro-lyase, EC 4.2.1.96
   4a-Hydroxytetrahydrobiopterin ⇌ H2O + Dihydrobiopterin  (cytosol)
   Genes: SVIR_RS15260

203. FACOAL170(ISO), EC 6.2.1.3
   ATP + CoA + fa11 → PPi + AMP + fa11coa  (cytosol)
   Genes: SVIR_RS08530 and SVIR_RS14090 and SVIR_RS12820 and SVIR_RS06565 and SVIR_RS08965 and SVIR_RS16085 and SVIR_RS16690 and SVIR_RS02965 and SVIR_RS16080 and SVIR_RS04200 and SVIR_RS15855 and SVIR_RS12155 and SVIR_RS16235 and SVIR_RS10115 and SVIR_RS01390 and SVIR_RS08945

204. isohexadecanoyl-lipoteichoic acid synthesis (n=24), linked, glucose substituted, EC 2.4.1.52
   24 UDP-glucose + Isohexadecanoyllipoteichoic acid (n=24), linked, unsubstituted ⇌ 24 UDP + Isohexadecanoyllipoteichoic acid (n=24), linked, glucose substituted  (cytosol)
   Genes: SVIR_RS05245

205. isoheptadecanoyl-lipoteichoic acid synthesis (n=24), linked, glucose substituted, EC 2.4.1.52
   24 UDP-glucose + Isoheptadecanoyllipoteichoic acid (n=24), linked, unsubstituted ⇌ 24 UDP + Isoheptadecanoyllipoteichoic acid (n=24), linked, glucose substituted  (cytosol)
   Genes: SVIR_RS05245

206. stearoyl-lipoteichoic acid synthesis (n=24), linked, N-acetylglucosamine substituted, EC 2.7.8.-
   24 UDP-N-acetylglucosamine + Stearoyllipoteichoic acid (n=24), linked, unsubstituted ⇌ 24 UDP + Stearoyllipoteichoic acid (n=24), linked, N-acetyl-D-glucosamine  (cytosol)
   Genes: SVIR_RS14475

207. FACOAL150(ISO), EC 6.2.1.3
   ATP + CoA + fa3 → PPi + AMP + fa3coa  (cytosol)
   Genes: SVIR_RS08530 and SVIR_RS14090 and SVIR_RS12820 and SVIR_RS06565 and SVIR_RS08965 and SVIR_RS16085 and SVIR_RS16690 and SVIR_RS01390 and SVIR_RS16080 and SVIR_RS02965 and SVIR_RS04200 and SVIR_RS15855 and SVIR_RS16235 and SVIR_RS10115 and SVIR_RS12155 and SVIR_RS08945

208. Dihydrolipoamide:NAD+ oxidoreductase, EC 1.8.1.4
   NAD + Dihydrolipoamide ⇌ NADH + H+ + Lipoamide  (cytosol)
   Genes: SVIR_RS05120 or (SVIR_RS02815 and SVIR_RS05370)

209. isohexadecanoyl-lipoteichoic acid synthesis (n=24), linked, N-acetylglucosamine substituted, EC 2.7.8.-
   24 UDP-N-acetylglucosamine + Isohexadecanoyllipoteichoic acid (n=24), linked, unsubstituted ⇌ 24 UDP + Isohexadecanoyllipoteichoic acid (n=24), linked, N-acetyl-D-glucosamine  (cytosol)
   Genes: SVIR_RS14475

210. 8-methyl-trans-non-2-enoyl-ACP:NAD+ oxidoreductase (A-specific), EC 1.3.1.0
   NADH + H+ + 8-methyl-trans-non-2-enoyl-ACP → NAD + 8-methyl-nonanoyl-ACP  (cytosol)
   Genes: SVIR_RS10885

211. 1,4-alpha-glucan-branching enzyme
   Phosphate + Glycogen ⇌ Glucose-1-phosphate + glycogen(n-1)  (cytosol)
   Genes: SVIR_RS13905

212. acyl-CoA dehydrogenase (dodecanoyl-CoA)
   NADH + H+ + (2E)-Dodecenoyl-CoA → NAD + Lauroyl-CoA  (cytosol)
   Genes: SVIR_RS09940 and SVIR_RS08155 and SVIR_RS14045 and SVIR_RS16460 and SVIR_RS08950 and SVIR_RS12845 and SVIR_RS08690

213. rxn04133
   H2O + 5-Hydroxyisourate → CO2 + H+ + Allantoin  (cytosol)

214. Nomega,Nomega'-dimethyl-L-arginine dimethylamidohydrolase, EC 3.5.3.18
   H2O + NG,NG-Dimethyl-L-arginine → Citrulline + (CH3)2NH  (cytosol)
   Genes: SVIR_RS01650

215. Acetamide amidohydrolase, EC 3.5.1.4
   H2O + Acetamide → NH3 + Acetate  (cytosol)
   Genes: SVIR_RS05300

216. stearoyl-lipoteichoic acid synthesis (n=24), linked, glucose substituted, EC 2.4.1.52
   24 UDP-glucose + Stearoyllipoteichoic acid (n=24), linked, unsubstituted ⇌ 24 UDP + Stearoyllipoteichoic acid (n=24), linked, glucose substituted  (cytosol)
   Genes: SVIR_RS05245

217. myristoyl-lipoteichoic acid synthesis (n=24), linked, N-acetylglucosamine substituted, EC 2.7.8.-
   24 UDP-N-acetylglucosamine + Myristoyllipoteichoic acid (n=24), linked, unsubstituted ⇌ 24 UDP + Myristoyllipoteichoic acid (n=24), linked, N-acetyl-D-glucosamine  (cytosol)
   Genes: SVIR_RS14475

218. trans-Octodec-2-enoyl-ACP:NAD+ oxidoreductase (A-specific), EC 1.3.1.0
   NADH + H+ + trans-Octodec-2-enoyl-ACP → NAD + Octodecanoyl-ACP  (cytosol)
   Genes: SVIR_RS10885

219. 2-Methylpropanoyl-CoA:oxygen 2,3-oxidoreductase, EC 1.3.99.2
   O2 + 2 Isobutyryl-CoA → 2 H2O + 2 Methacrylyl-CoA  (cytosol)
   Genes: SVIR_RS08050 and SVIR_RS16250 and SVIR_RS14790 and SVIR_RS19640 and SVIR_RS08165 and SVIR_RS08710 and SVIR_RS12050

220. isotetradecanoyl-lipoteichoic acid synthesis (n=24), linked, N-acetylglucosamine substituted, EC 2.7.8.-
   24 UDP-N-acetylglucosamine + Isotetradecanoyllipoteichoic acid (n=24), linked, unsubstituted ⇌ 24 UDP + Isotetradecanoyllipoteichoic acid (n=24), linked, N-acetyl-D-glucosamine  (cytosol)
   Genes: SVIR_RS14475

221. palmitoyl-1-acylglycerol-3-phosphate O-acyltransferase, EC 2.3.1.51
   Palmitoyl-CoA + 1-hexadecanoyl-sn-glycerol 3-phosphate → CoA + 1,2-dihexadecanoyl-sn-glycerol 3-phosphate  (cytosol)
   Genes: SVIR_RS03100 and SVIR_RS12105 and SVIR_RS05365 and SVIR_RS04440 and SVIR_RS07210

222. Adenosine 3',5'-bisphosphate 3'-phosphohydrolase, EC 3.1.3.7
   H2O + Adenosine 3-5-bisphosphate → Phosphate + AMP  (cytosol)

223. 2-octaprenyl-6-methoxyphenol hydroxylase
   O2 + 2-Octaprenyl-6-methoxyphenol → H2O + 2-Octaprenyl-6-methoxy-1,4-benzoquinone  (cytosol)

224. alpha-D-Glucose-1-phosphate:alpha-D-glucose-1-phosphate 4-alpha-D-glucosyltransferase (dephosphorylating), EC 2.4.1.139
   2 Phosphate + Maltose → H2O + 2 Glucose-1-phosphate  (cytosol)

225. stearoyl-cardiolipin synthase
   2 Phosphatidylglycerol dioctadecanoyl → Glycerol + Stearoylcardiolipin (B. subtilis)  (cytosol)

226. 2-octaprenylphenol hydroxylase
   O2 + 2 2-Octaprenylphenol → 2 2-Octaprenyl-6-hydroxyphenol  (cytosol)

227. S-Adenosyl-L-methionine hydrolase, EC 3.3.1.2
   H+ + 5-Methylthioadenosine + L-Homoserine → H2O + S-Adenosyl-L-methionine  (cytosol)

228. peptide-methionine:thioredoxin-disulfide S-oxidoreductase, EC 1.8.4.12
   H2O + trdox + Peptide-L-methionine ⇌ trdrd + Peptide-L-methionine (R)-S-oxide  (cytosol)
   Genes: SVIR_RS11745

229. hydrogen peroxide reductase (thioredoxin), EC 1.11.1.-
   H2O2 + trdrd → 2 H2O + trdox  (cytosol)
   Genes: SVIR_RS19455 and SVIR_RS18465 and SVIR_RS08260

230. 2-Acetolactate pyruvate-lyase (carboxylating), EC 2.2.1.6
   TPP + ALCTT ⇌ Pyruvate + 2-Hydroxyethyl-ThPP  (cytosol)
   Genes: SVIR_RS04320 and SVIR_RS04315

231. (S)-2-Aceto-2-hydroxybutanoate pyruvate-lyase (carboxylating), EC 2.2.1.6
   2-Oxobutyrate + 2-Hydroxyethyl-ThPP ⇌ TPP + 2-Aceto-2-hydroxybutanoate  (cytosol)
   Genes: SVIR_RS04320 and SVIR_RS04315